Pantothenate and CoA biosynthesis in Anaplasma centrale (strain Israel)
Subsystem of Path2Models BMID000000140278, a genome-scale metabolic model of Anaplasma centrale (strain Israel). It holds 14 reactions and 9 genes.
The model assigns no subsystems; reactions are grouped by the KEGG pathway of their KEGG reaction, so a group may be only a fragment of its pathway. Arrows are two-way because the pipeline did not curate directions.

reaction | equation | compartment | EC | gene rule | PMID
ATP:dephospho-CoA 3'-phosphotransferase | H(+) + CoA + ADP <-> ATP + 3'-dephospho-CoA(2-) | intracellular | 2.7.1.24 | ACIS_00861 | -
ATP:pantetheine-4'-phosphate adenylyltransferase | H(+) + ATP + D-pantetheine 4'-phosphate <-> diphosphate(3-) + 3'-dephospho-CoA(2-) | intracellular | 2.7.7.3 | ACIS_00795 | -
Dephospho-CoA nucleotidohydrolase | H2O + 3'-dephospho-CoA(2-) <-> 2 H(+) + AMP + D-pantetheine 4'-phosphate | intracellular | 3.6.1.9 | ACIS_00795 | -
ATP:pantothenate 4'-phosphotransferase | H(+) + D-pantetheine 4'-phosphate + ADP <-> pantetheine + ATP | intracellular | 2.7.1.33, 2.7.1.34 | ACIS_01021 | -
N-[(R)-4'-Phosphopantothenoyl]-L-cysteine carboxy-lyase | H(+) + N-[(R)-4-phosphonatopantothenoyl]-L-cysteinate <-> CO(2) + D-pantetheine 4'-phosphate | intracellular | 4.1.1.36 | ACIS_00076 | -
(R)-Pantoate:beta-alanine ligase (AMP-forming) | H(+) + diphosphate(3-) + AMP + (R)-pantothenate <-> beta-alanine zwitterion + ATP + (R)-pantoate | intracellular | 6.3.2.1 | ACIS_00273 | -
Pantothenate amidohydrolase | H2O + (R)-pantothenate <-> beta-alanine zwitterion + (R)-pantoate | intracellular | 3.5.1.22 | ACIS_00273 | -
(R)-4'-Phosphopantothenate:L-cysteine ligase | H(+) + diphosphate(3-) + AMP + N-[(R)-4-phosphonatopantothenoyl]-L-cysteinate <-> ATP + (R)-4'-phosphopantothenate + L-cysteine zwitterion | intracellular | 6.3.2.5 | ACIS_00401 | -
(R)-4'-Phosphopantothenate:L-cysteine ligase | (R)-4'-phosphopantothenate + L-cysteine zwitterion + CTP(3-) <-> H(+) + diphosphate(3-) + CMP + N-[(R)-4-phosphonatopantothenoyl]-L-cysteinate | intracellular | 6.3.2.5 | ACIS_00401 | -
ATP:pantothenate 4'-phosphotransferase | H(+) + N-[(R)-4-phosphonatopantothenoyl]-L-cysteinate + ADP <-> ATP + N-[(R)-pantothenoyl]-L-cysteinate | intracellular | 2.7.1.33 | ACIS_01021 | -
ATP:pantothenate 4'-phosphotransferase | H(+) + (R)-4'-phosphopantothenate + ADP <-> ATP + (R)-pantothenate | intracellular | 2.7.1.33 | ACIS_01021 | -
CoA:apo-[acyl-carrier-protein] pantetheinephosphotransferase | CoA + apo-[acyl-carrier protein] <-> adenosine 3',5'-bisphosphate + holo-[acyl-carrier protein] | intracellular | 2.7.8.-, 2.7.8.7 | ACIS_00799 | -
5,10-Methylenetetrahydrofolate:3-methyl-2-oxobutanoate hydroxymethyltransferase | (6R)-5,10-methylenetetrahydrofolate + H2O + 3-methyl-2-oxobutanoate <-> (6S)-5,6,7,8-tetrahydrofolate + 2-dehydropantoate | intracellular | 2.1.2.11 | ACIS_01133 | -
2,3-Dihydroxy-3-methylbutanoate:NADP+ oxidoreductase (isomerizing) | H(+) + 2-acetyllactate + NADPH <-> NADP(+) + 2,3-dihydroxy-3-methylbutanoate | intracellular | 1.1.1.86 | ACIS_00096 | -